153721.0 (lanl/friendlyNets): Valine, leucine and isoleucine biosynthesis
Organism: Sporocytophaga myxococcoides
11 reactions and 8 genes.
The model file names no subsystems; reactions are grouped by the subsystem or pathway that their identifiers have in BiGG, VMH, KEGG or MetaCyc, so a group may be only a fragment of its pathway.

1. acetyl-CoA:3-methyl-2-oxobutanoate C-acetyltransferase (thioester-hydrolysing, carboxymethyl-forming), EC 2.3.3.13, 4.1.3.12
   H2O + Acetyl-CoA + 3-Methyl-2-oxobutanoate => 2-Isopropylmalate + CoA + H+  (cytosol)
   Genes: GAL84581.1

2. 2-Isopropylmalate hydro-lyase, EC 4.2.1.33
   2-Isopropylmalate <=> H2O + 2-Isopropylmaleate  (cytosol)
   Genes: GAL84583.1 or (GAL84583.1 and GAL84582.1) or GAL84582.1

3. 3-Isopropylmalate hydro-lyase, EC 4.2.1.33
   3-Isopropylmalate <=> 2-Isopropylmaleate + H2O  (cytosol)
   Genes: GAL84583.1 or (GAL84583.1 and GAL84582.1) or GAL84582.1

4. (R)-2,3-Dihydroxy-3-methylpentanoate:NADP+ oxidoreductase (isomerizing), EC 1.1.1.86
   2,3-Dihydroxy-3-methylvalerate + NADP <=> (R)-3-Hydroxy-3-methyl-2-oxopentanoate + NADPH + H+  (cytosol)
   Genes: GAL85818.1

5. 3-Isopropylmalate:NAD+ oxidoreductase, EC 1.1.1.85
   NAD + 3-Isopropylmalate <=> 2-isopropyl-3-oxosuccinate + NADH + H+  (cytosol)
   Genes: GAL84584.1

6. 2-Oxo-4-methyl-3-carboxypentanoate decarboxylation
   H+ + 2-isopropyl-3-oxosuccinate => CO2 + 4MOP  (cytosol)

7. (R)-2,3-Dihydroxy-3-methylpentanoate hydro-lyase, EC 4.2.1.9
   2,3-Dihydroxy-3-methylvalerate => H2O + 3MOP  (cytosol)
   Genes: GAL84585.1

8. (2R,3S)-3-methylmalate:NAD+ oxidoreductase, EC 1.1.1.85
   NADH + CO2 + 2-Oxobutyrate <=> D-erythro-3-Methylmalate + NAD  (cytosol)
   Genes: GAL84584.1

9. (R)-2,3-Dihydroxy-3-methylbutanoate:NADP+ oxidoreductase (isomerizing), EC 1.1.1.86
   NADP + 2,3-Dihydroxy-isovalerate <=> 2-Oxo-3-hydroxyisovalerate + NADPH + H+  (cytosol)
   Genes: GAL85818.1

10. pyruvate:2-oxobutanoate acetaldehydetransferase (decarboxylating), EC 2.2.1.6
   Pyruvate + H+ + 2-Oxobutyrate => 2-Aceto-2-hydroxybutanoate + CO2  (cytosol)
   Genes: GAL82973.1 or GAL84586.1

11. (S)-2-Aceto-2-hydroxybutanoate:NADP+ oxidoreductase (isomerizing), EC 1.1.1.86, 5.4.99.3
   2-Aceto-2-hydroxybutanoate => (R)-3-Hydroxy-3-methyl-2-oxopentanoate  (cytosol)

Genes: GAL84581.1, GAL85818.1, GAL84583.1, GAL84582.1, GAL84584.1, GAL84585.1, GAL82973.1, GAL84586.1